Pathway: Metabolic pathways - Mycobacterium kansasii ATCC 12478 (part 8 of 9)
KEGG pathway mkn01100
Organism: Mycobacterium kansasii ATCC 12478 (Prokaryotes > Bacteria > Actinomycetota > Mycobacterium)
Derived from the reference map by orthology, which does not show that the pathway is active here.
Only part of this genome's gene assignments is listed here.

Further reactions:
O-Succinyl-L-homoserine <=> 2-Oxobutanoate. O-Succinyl-L-homoserine + H2O <=> 2-Oxobutanoate + Succinate + Ammonia (R00999, EC 2.5.1.48). Catalysed by cystathionine gamma-synthase: MKAN_08130.
O-Succinyl-L-homoserine <=> L-Homocysteine. O-Succinyl-L-homoserine + Hydrogen sulfide <=> L-Homocysteine + Succinate (R01288, EC 2.5.1.48). Catalysed by cystathionine gamma-synthase: MKAN_08130.
Indole-3-acetaldehyde <=> Indole-3-acetate. Indole-3-acetaldehyde + NAD+ + H2O <=> Indole-3-acetate + NADH + H+ (R02678, EC 1.2.1.3). Catalysed by aldehyde dehydrogenase (NAD+): MKAN_05790, MKAN_07165, MKAN_07650, MKAN_09825, MKAN_11260, MKAN_16070, MKAN_16665, MKAN_22845.
(Indol-3-yl)acetamide <=> Indole-3-acetate. (Indol-3-yl)acetamide + H2O <=> Indole-3-acetate + Ammonia (R03096, EC 3.5.1.4). Catalysed by amidase: MKAN_04770, MKAN_06715, MKAN_10420, MKAN_10930, MKAN_11480, MKAN_24340.
3-Hydroxyanthranilate <=> Cinnavalininate. 2 3-Hydroxyanthranilate + 4 Oxygen <=> Cinnavalininate + 2 Superoxide + 2 Hydrogen peroxide + 2 H+ (R02670, EC 1.11.1.21, 1.11.1.6). Catalysed by catalase: MKAN_13345, katE (MKAN_15925); catalase-peroxidase: MKAN_01265.
Nicotinate D-ribonucleotide <=> Nicotinate. Nicotinate D-ribonucleotide + Diphosphate + ADP + Orthophosphate <=> Nicotinate + 5-Phospho-alpha-D-ribose 1-diphosphate + ATP + H2O + H+ (R01724, EC 6.3.4.21). Catalysed by nicotinate phosphoribosyltransferase: MKAN_06235, MKAN_19060.
Nicotinate <=> Nicotinamide. Nicotinamide + H2O <=> Nicotinate + Ammonia (R01268, EC 3.5.1.19). Catalysed by nicotinamidase/pyrazinamidase: MKAN_01685.
Nicotinate D-ribonucleotide <=> Deamino-NAD+. Deamino-NAD+ + H2O <=> AMP + Nicotinate D-ribonucleotide (R03004, EC 3.6.1.22, 3.6.1.9). Catalysed by NAD+ diphosphatase: MKAN_21755; nucleoside triphosphate diphosphatase: MKAN_08475.
Nicotinate D-ribonucleoside <=> Nicotinate. Nicotinate D-ribonucleoside + Orthophosphate <=> Nicotinate + alpha-D-Ribose 1-phosphate + H+ (R02295, EC 2.4.2.1). Catalysed by purine-nucleoside phosphorylase: MKAN_20835.
NAD+ <=> NADP+. ATP + NAD+ <=> ADP + NADP+ (R00104, EC 2.7.1.23). Catalysed by NAD+ kinase: ppnK (MKAN_28355).
NAD+ <=> NADP+. NADPH + NAD+ <=> NADP+ + NADH (R00112, EC 1.6.1.1). Catalysed by NAD(P) transhydrogenase: MKAN_25310.
NAD+ <=> Nicotinamide. NAD+ + Histone N6-acetyl-L-lysine + H2O <=> Nicotinamide + Histone-L-lysine + O-Acetyl-ADP-ribose + H+ (R10633, EC 2.3.1.286). Catalysed by NAD-dependent protein deacetylase/lipoamidase: MKAN_07415.
NAD+ <=> Nicotinamide. NAD+ + Protein N6-acetyl-L-lysine + H2O <=> Nicotinamide + Protein lysine + O-Acetyl-ADP-ribose + H+ (R10634, EC 2.3.1.286). Catalysed by NAD-dependent protein deacetylase/lipoamidase: MKAN_07415.
NAD+ <=> NADP+. NADPH + NAD+ + H+ <=> NADP+ + NADH + H+ (R13176, EC 7.1.1.1). Catalysed by proton-translocating NAD(P)+ transhydrogenase subunit alpha: MKAN_16120, MKAN_16125; proton-translocating NAD(P)+ transhydrogenase subunit beta: MKAN_16130.
dGDP <=> dGTP. dGTP + Pyruvate <=> dGDP + Phosphoenolpyruvate (R01858, EC 2.7.1.40). Catalysed by pyruvate kinase: MKAN_27955.
dGDP <=> dGMP. ATP + dGMP <=> ADP + dGDP (R02090, EC 2.7.4.8). Catalysed by guanylate kinase: MKAN_26635.
dCDP <=> dCMP. ATP + dCMP <=> ADP + dCDP (R01665, EC 2.7.4.25). Catalysed by CMP/dCMP kinase: MKAN_28520.
Links Enzyme N6-(lipoyl)lysine + 4-Methyl-2-oxopentanoate and [Dihydrolipoyllysine-residue (2-methylpropanoyl)transferase] S-(3-methylbutanoyl)dihydrolipoyllysine. 4-Methyl-2-oxopentanoate + Enzyme N6-(lipoyl)lysine <=> [Dihydrolipoyllysine-residue (2-methylpropanoyl)transferase] S-(3-methylbutanoyl)dihydrolipoyllysine + CO2 (R01702, EC 1.2.4.4). Catalysed by 2-oxoisovalerate dehydrogenase E1 component subunit alpha: MKAN_05600; 2-oxoisovalerate dehydrogenase E1 component subunit beta: MKAN_05595.
L-Alanine <=> Pyruvate. L-Alanine + NAD+ + H2O <=> Pyruvate + Ammonia + NADH + H+ (R00396, EC 1.4.1.1). Catalysed by alanine dehydrogenase: MKAN_19070.
L-Alanine <=> D-Alanine (R00401, EC 5.1.1.1). Catalysed by alanine racemase: MKAN_20155.
Formate <=> CO2. Formate + NAD+ <=> H+ + CO2 + NADH (R00519, EC 1.17.1.9). Catalysed by formate dehydrogenase major subunit: MKAN_13225, MKAN_13230.
Formyl-CoA <=> Oxalyl-CoA. Oxalyl-CoA <=> Formyl-CoA + CO2 (R01908, EC 4.1.1.8). Catalysed by oxalyl-CoA decarboxylase: MKAN_15830.
Formate <=> Oxalate. Oxalate <=> Formate + CO2 (R00522, EC 4.1.1.2). Catalysed by oxalate decarboxylase: MKAN_06580.
L-Citrulline <=> L-Arginine. L-Arginine + H2O <=> L-Citrulline + Ammonia (R00552, EC 3.5.3.6). Catalysed by arginine deiminase: MKAN_08630.
4-Guanidinobutanamide <=> 4-Guanidinobutanoate. 4-Guanidinobutanamide + H2O <=> 4-Guanidinobutanoate + Ammonia (R03180, EC 3.5.1.4). Catalysed by amidase: MKAN_04770, MKAN_06715, MKAN_10420, MKAN_10930, MKAN_11480, MKAN_24340.
D-Arginine <=> 5-Guanidino-2-oxopentanoate. D-Arginine + H2O + Oxygen <=> 5-Guanidino-2-oxopentanoate + Ammonia + Hydrogen peroxide (R02923, EC 1.4.3.3). Catalysed by D-amino-acid oxidase: MKAN_00885.
Indole <=> L-Tryptophan. L-Serine + Indole <=> L-Tryptophan + H2O (R00674, EC 4.2.1.20). Catalysed by tryptophan synthase alpha chain: MKAN_27930; tryptophan synthase beta chain: MKAN_27925.
Pyridoxal phosphate <=> Pyridoxamine phosphate. Pyridoxamine phosphate + H2O + Oxygen <=> Pyridoxal phosphate + Ammonia + Hydrogen peroxide (R00277, EC 1.4.3.5). Catalysed by pyridoxamine 5'-phosphate oxidase: MKAN_09400, MKAN_25000.
D-Gluconic acid <=> 6-Phospho-D-gluconate. ATP + D-Gluconic acid <=> ADP + 6-Phospho-D-gluconate (R01737, EC 2.7.1.12). Catalysed by gluconokinase: MKAN_01695.
O-Phospho-L-serine <=> L-Cysteine. O-Phospho-L-serine + Hydrogen sulfide <=> L-Cysteine + Orthophosphate (R07274, EC 2.5.1.47). Catalysed by cysteine synthase: MKAN_04640, MKAN_12885.
O-Phospho-L-serine <=> S-Sulfo-L-cysteine. O-Phospho-L-serine + Thiosulfate <=> S-Sulfo-L-cysteine + Orthophosphate (R12092, EC 2.8.5.1). Catalysed by S-sulfo-L-cysteine synthase (3-phospho-L-serine-dependent): MKAN_10175.
Tryptamine <=> Indole-3-acetaldehyde. Tryptamine + H2O + Oxygen <=> Indole-3-acetaldehyde + Ammonia + Hydrogen peroxide (R02173, EC 1.4.3.4). Catalysed by monoamine oxidase: MKAN_03485, MKAN_07765, MKAN_22055.
Androstenedione <=> Androsta-1,4-diene-3,17-dione. Androstenedione + Acceptor <=> Androsta-1,4-diene-3,17-dione + Reduced acceptor (R09884, EC 1.3.99.4). Catalysed by 3-oxosteroid 1-dehydrogenase: MKAN_10210, MKAN_11850, MKAN_29060.
Androsta-1,4-diene-3,17-dione <=> 9alpha-Hydroxyandrosta-1,4-diene-3,17-dione. Androsta-1,4-diene-3,17-dione + 2 Reduced ferredoxin + 2 H+ + Oxygen <=> 9alpha-Hydroxyandrosta-1,4-diene-3,17-dione + 2 Oxidized ferredoxin + H2O (R09860, EC 1.14.15.30). Catalysed by 3-ketosteroid 9alpha-monooxygenase subunit A: MKAN_11805, MKAN_24985; 3-ketosteroid 9alpha-monooxygenase subunit B: MKAN_12135.
3-Hydroxy-9,10-secoandrosta-1,3,5(10)-triene-9,17-dione <=> 3,4-Dihydroxy-9,10-secoandrosta-1,3,5(10)-triene-9,17-dione. 3-Hydroxy-9,10-secoandrosta-1,3,5(10)-triene-9,17-dione + Reduced FMN + Oxygen <=> 3,4-Dihydroxy-9,10-secoandrosta-1,3,5(10)-triene-9,17-dione + FMN + H2O (R09819, EC 1.14.14.12). Catalysed by 3-hydroxy-9,10-secoandrosta-1,3,5(10)-triene-9,17-dione monooxygenase: MKAN_03885, MKAN_12130; 3-hydroxy-9,10-secoandrosta-1,3,5(10)-triene-9,17-dione monooxygenase reductase component: MKAN_12115.
3,4-Dihydroxy-9,10-secoandrosta-1,3,5(10)-triene-9,17-dione <=> 3-Hydroxy-5,9,17-trioxo-4,5:9,10-disecoandrosta-1(10),2-dien-4-oate. 3,4-Dihydroxy-9,10-secoandrosta-1,3,5(10)-triene-9,17-dione + Oxygen <=> 3-Hydroxy-5,9,17-trioxo-4,5:9,10-disecoandrosta-1(10),2-dien-4-oate (R04597, EC 1.13.11.25). Catalysed by 3,4-dihydroxy-9,10-secoandrosta-1,3,5(10)-triene-9,17-dione 4,5-dioxygenase: MKAN_12120.
3-Hydroxy-5,9,17-trioxo-4,5:9,10-disecoandrosta-1(10),2-dien-4-oate <=> 3-[(3aS,4S,7aS)-7a-Methyl-1,5-dioxo-octahydro-1H-inden-4-yl]propanoate. 3-Hydroxy-5,9,17-trioxo-4,5:9,10-disecoandrosta-1(10),2-dien-4-oate + H2O <=> 3-[(3aS,4S,7aS)-7a-Methyl-1,5-dioxo-octahydro-1H-inden-4-yl]propanoate + (2Z,4Z)-2-Hydroxyhexa-2,4-dienoate (R09883, EC 3.7.1.17). Catalysed by 4,5:9,10-diseco-3-hydroxy-5,9,17-trioxoandrosta-1(10),2-diene-4-oate hydrolase: MKAN_12125, MKAN_22320.
3-[(3aS,4S,7aS)-7a-Methyl-1,5-dioxo-octahydro-1H-inden-4-yl]propanoate <=> 3-[(3aS,4S,7aS)-7a-Methyl-1,5-dioxo-octahydro-1H-inden-4-yl]propanoyl-CoA. ATP + 3-[(3aS,4S,7aS)-7a-Methyl-1,5-dioxo-octahydro-1H-inden-4-yl]propanoate + CoA <=> AMP + Diphosphate + 3-[(3aS,4S,7aS)-7a-Methyl-1,5-dioxo-octahydro-1H-inden-4-yl]propanoyl-CoA (R10769, EC 6.2.1.41). Catalysed by HIP---CoA ligase: MKAN_09685, MKAN_12040.
Thymine <=> Thymidine. Thymidine + Orthophosphate <=> Thymine + 2-Deoxy-D-ribose 1-phosphate (R01570, EC 2.4.2.4). Catalysed by thymidine phosphorylase: MKAN_20785.
dTTP <=> dTMP. dTTP + H2O <=> dTMP + Diphosphate (R11323, EC 3.6.1.9). Catalysed by nucleoside triphosphate diphosphatase: MKAN_08475.
7,8-Diaminononanoate <=> 8-Amino-7-(carboxyamino)nonanoate. 7,8-Diaminononanoate + CO2 <=> 8-Amino-7-(carboxyamino)nonanoate (R12933, EC 6.3.3.3). Catalysed by dethiobiotin synthetase: MKAN_27780.
3-Hydroxypimeloyl-CoA <=> 3-Oxopimeloyl-CoA. 3-Hydroxypimeloyl-CoA + NAD+ <=> 3-Oxopimeloyl-CoA + NADH + H+ (R05305, EC 1.1.1.35). Catalysed by 3-hydroxyacyl-CoA dehydrogenase / enoyl-CoA hydratase / 3-hydroxybutyryl-CoA epimerase: MKAN_09625.
3-Oxopimeloyl-CoA <=> Glutaryl-CoA. 3-Oxopimeloyl-CoA + CoA <=> Glutaryl-CoA + Acetyl-CoA (R05586, EC 2.3.1.16). Catalysed by acetyl-CoA acyltransferase: MKAN_07495, MKAN_09965, MKAN_10280, MKAN_21520, MKAN_24925.
Biotin <=> Biotinyl-5'-AMP. ATP + Biotin <=> Diphosphate + Biotinyl-5'-AMP (R01074, EC 6.3.4.15). Catalysed by BirA family transcriptional regulator, biotin operon repressor / biotin---[acetyl-CoA-carboxylase] ligase: MKAN_21065.
Biotinyl-5'-AMP <=> Holo-[carboxylase]. Biotinyl-5'-AMP + Apo-[carboxylase] <=> AMP + Holo-[carboxylase] (R05145, EC 6.3.4.15). Catalysed by BirA family transcriptional regulator, biotin operon repressor / biotin---[acetyl-CoA-carboxylase] ligase: MKAN_21065.
Urea <=> HCO3-. Urea + 2 H2O <=> HCO3- + 2 Ammonia (R13420, EC 3.5.1.5). Catalysed by urease subunit alpha: MKAN_00470; urease subunit beta: ureB (MKAN_00465); urease subunit gamma: MKAN_00460.
HCO3- <=> CO2. HCO3- + H+ <=> CO2 + H2O (R10092, EC 4.2.1.1). Catalysed by carbonic anhydrase: MKAN_06520, MKAN_12285, MKAN_12315, MKAN_18860, MKAN_21125.
ADP-glucose <=> alpha-Maltose 1-phosphate. ADP-glucose + D-Glucose 1-phosphate <=> ADP + alpha-Maltose 1-phosphate (R11530, EC 2.4.1.342). Catalysed by alpha-maltose-1-phosphate synthase: MKAN_06990.
alpha-Maltose 1-phosphate <=> Amylose. alpha-Maltose 1-phosphate + Amylose(n) <=> Orthophosphate + Amylose(n+2) (R09994, EC 2.4.99.16). Catalysed by starch synthase (maltosyl-transferring): MKAN_06250.
Starch <=> Dextrin. Starch <=> Dextrin + Maltose (R02112, EC 3.2.1.1). Catalysed by maltose alpha-D-glucosyltransferase / alpha-amylase: MKAN_15865.
Maltodextrin <=> Maltose. Maltodextrin + H2O <=> Maltose (R11262, EC 3.2.1.1). Catalysed by maltose alpha-D-glucosyltransferase / alpha-amylase: MKAN_15865.
Maltose <=> D-Glucose. Maltose + H2O <=> 2 D-Glucose (R00028, EC 3.2.1.20). Catalysed by alpha-glucosidase: MKAN_05510.
Maltose <=> alpha,alpha-Trehalose (R01557, EC 5.4.99.16). Catalysed by maltose alpha-D-glucosyltransferase / alpha-amylase: MKAN_15865.
Maltose <=> D-Glucose. Amylose + n D-Glucose <=> n Maltose (R05196, EC 2.4.1.25). Catalysed by 4-alpha-glucanotransferase: MKAN_00150.
Maltose <=> alpha-Maltose 1-phosphate. ATP + Maltose <=> ADP + alpha-Maltose 1-phosphate (R09945, EC 2.7.1.175). Catalysed by maltokinase: MKAN_15870.
4a-Hydroxytetrahydrobiopterin <=> Dihydrobiopterin. 4a-Hydroxytetrahydrobiopterin <=> Dihydrobiopterin + H2O (R04734, EC 4.2.1.96). Catalysed by 4a-hydroxytetrahydrobiopterin dehydratase: MKAN_07335.
Tetrahydrobiopterin <=> 7,8-Dihydrobiopterin. Tetrahydrobiopterin + NADP+ <=> 7,8-Dihydrobiopterin + NADPH + H+ (R11765, EC 1.5.1.3). Catalysed by dihydrofolate reductase: MKAN_25080.
Naringenin <=> Naringenin 7-O-beta-D-glucoside. Naringenin 7-O-beta-D-glucoside + H2O <=> Naringenin + beta-D-Glucose (R13081, EC 3.2.1.21). Catalysed by beta-glucosidase: MKAN_16350, MKAN_28750.
Tyramine <=> 4-Hydroxyphenylacetaldehyde. Tyramine + H2O + Oxygen <=> 4-Hydroxyphenylacetaldehyde + Ammonia + Hydrogen peroxide (R02382, EC 1.4.3.4). Catalysed by monoamine oxidase: MKAN_03485, MKAN_07765, MKAN_22055.
(S)-4-Hydroxymandelonitrile <=> Dhurrin. Dhurrin + H2O <=> (S)-4-Hydroxymandelonitrile + beta-D-Glucose (R10035, EC 3.2.1.21). Catalysed by beta-glucosidase: MKAN_16350, MKAN_28750.
Reduced FMN <=> Dimethylbenzimidazole. Reduced FMN + Oxygen <=> Dimethylbenzimidazole + D-Erythrose 4-phosphate + H2O (R09083, EC 1.13.11.79). Catalysed by 5,6-dimethylbenzimidazole synthase: MKAN_17050.
S-(Hydroxymethyl)glutathione <=> S-Formylglutathione. S-(Hydroxymethyl)glutathione + NAD+ <=> S-Formylglutathione + NADH + H+ (R06983, EC 1.1.1.284). Catalysed by S-(hydroxymethyl)glutathione dehydrogenase / alcohol dehydrogenase: MKAN_03160, MKAN_11295.
Molybdoenzyme molybdenum cofactor <=> Guanylyl molybdenum cofactor. Molybdoenzyme molybdenum cofactor + GTP <=> Guanylyl molybdenum cofactor + Diphosphate (R11581, EC 2.7.7.77). Catalysed by molybdenum cofactor guanylyltransferase: MKAN_05390.
Molybdoenzyme molybdenum cofactor <=> Cytidylyl molybdenum cofactor. Molybdoenzyme molybdenum cofactor + CTP <=> Cytidylyl molybdenum cofactor + Diphosphate (R11582, EC 2.7.7.76). Catalysed by molybdenum cofactor cytidylyltransferase: MKAN_17435, MKAN_17590.
Sarcosine <=> Betaine. 2 S-Adenosyl-L-methionine + Sarcosine <=> 2 S-Adenosyl-L-homocysteine + Betaine (R10061, EC 2.1.1.157). Catalysed by sarcosine/dimethylglycine N-methyltransferase: MKAN_20335.
Dopamine <=> 3,4-Dihydroxyphenylacetaldehyde. Dopamine + H2O + Oxygen <=> 3,4-Dihydroxyphenylacetaldehyde + Ammonia + Hydrogen peroxide (R04300, EC 1.4.3.4). Catalysed by monoamine oxidase: MKAN_03485, MKAN_07765, MKAN_22055.
Dopamine <=> 3-Methoxytyramine. S-Adenosyl-L-methionine + Dopamine <=> S-Adenosyl-L-homocysteine + 3-Methoxytyramine (R04301, EC 2.1.1.6). Catalysed by catechol O-methyltransferase: MKAN_28440.
3-Methoxytyramine <=> 3-Methoxy-4-hydroxyphenylacetaldehyde. 3-Methoxytyramine + H2O + Oxygen <=> 3-Methoxy-4-hydroxyphenylacetaldehyde + Hydrogen peroxide + Ammonia (R04890, EC 1.4.3.4). Catalysed by monoamine oxidase: MKAN_03485, MKAN_07765, MKAN_22055.
Homovanillate <=> 3,4-Dihydroxyphenylacetate. S-Adenosyl-L-methionine + 3,4-Dihydroxyphenylacetate <=> S-Adenosyl-L-homocysteine + Homovanillate (R03304, EC 2.1.1.6). Catalysed by catechol O-methyltransferase: MKAN_28440.
5-Oxoproline <=> L-Glutamate. ATP + 5-Oxoproline + 2 H2O <=> ADP + Orthophosphate + L-Glutamate (R00251, EC 3.5.2.9). Catalysed by 5-oxoprolinase (ATP-hydrolysing) subunit A: MKAN_12205.
Propanoate <=> Propanoyl-CoA. ATP + Propanoate + CoA <=> AMP + Diphosphate + Propanoyl-CoA (R00925, EC 6.2.1.1). Catalysed by acetyl-CoA synthetase: MKAN_04185, MKAN_09980, MKAN_12780.
Propanoate <=> Propanoyl phosphate. ATP + Propanoate <=> ADP + Propanoyl phosphate (R01353, EC 2.7.2.1). Catalysed by acetate kinase: MKAN_17820.
D-Tagatose 6-phosphate <=> D-Tagatose 1,6-bisphosphate. D-Tagatose 6-phosphate + ATP <=> D-Tagatose 1,6-bisphosphate + ADP (R03236, EC 2.7.1.11). Catalysed by 6-phosphofructokinase 2: MKAN_04160; ATP-dependent phosphofructokinase / diphosphate-dependent phosphofructokinase: MKAN_03635, MKAN_23490.
D-Tagatose 6-phosphate <=> D-Tagatose 1,6-bisphosphate. CTP + D-Tagatose 6-phosphate <=> CDP + D-Tagatose 1,6-bisphosphate (R03237, EC 2.7.1.11). Catalysed by 6-phosphofructokinase 2: MKAN_04160.
D-Tagatose 6-phosphate <=> D-Tagatose 1,6-bisphosphate. UTP + D-Tagatose 6-phosphate <=> UDP + D-Tagatose 1,6-bisphosphate (R03238, EC 2.7.1.11). Catalysed by 6-phosphofructokinase 2: MKAN_04160.
D-Tagatose 6-phosphate <=> D-Tagatose 1,6-bisphosphate. ITP + D-Tagatose 6-phosphate <=> IDP + D-Tagatose 1,6-bisphosphate (R03239, EC 2.7.1.11). Catalysed by 6-phosphofructokinase 2: MKAN_04160.
myo-Inositol 4-phosphate <=> myo-Inositol. myo-Inositol 4-phosphate + H2O <=> myo-Inositol + Orthophosphate (R01186, EC 3.1.3.25). Catalysed by myo-inositol-1(or 4)-monophosphatase: MKAN_25370, MKAN_27870.
4-Aminobutyraldehyde <=> 4-Aminobutanoate. 4-Aminobutyraldehyde + NADP+ + H2O <=> 4-Aminobutanoate + NADPH + H+ (R01986, EC 1.2.1.3). Catalysed by aldehyde dehydrogenase (NAD+): MKAN_05790, MKAN_07165, MKAN_07650, MKAN_09825, MKAN_11260, MKAN_16070, MKAN_16665, MKAN_22845.
4-Aminobutyraldehyde <=> 4-Aminobutanoate. 4-Aminobutyraldehyde + NAD+ + H2O <=> 4-Aminobutanoate + NADH + H+ (R02549, EC 1.2.1.3). Catalysed by aldehyde dehydrogenase (NAD+): MKAN_05790, MKAN_07165, MKAN_07650, MKAN_09825, MKAN_11260, MKAN_16070, MKAN_16665, MKAN_22845.
L-Noradrenaline <=> 3,4-Dihydroxymandelaldehyde. L-Noradrenaline + H2O + Oxygen <=> 3,4-Dihydroxymandelaldehyde + Ammonia + Hydrogen peroxide (R02532, EC 1.4.3.4). Catalysed by monoamine oxidase: MKAN_03485, MKAN_07765, MKAN_22055.
3,4-Dihydroxymandelaldehyde <=> L-Adrenaline. L-Adrenaline + H2O + Oxygen <=> 3,4-Dihydroxymandelaldehyde + Methylamine + Hydrogen peroxide (R02919, EC 1.4.3.4). Catalysed by monoamine oxidase: MKAN_03485, MKAN_07765, MKAN_22055.
L-Adrenaline <=> L-Metanephrine. S-Adenosyl-L-methionine + L-Adrenaline <=> S-Adenosyl-L-homocysteine + L-Metanephrine (R02920, EC 2.1.1.6). Catalysed by catechol O-methyltransferase: MKAN_28440.
L-Metanephrine <=> 3-Methoxy-4-hydroxyphenylglycolaldehyde. L-Metanephrine + H2O + Oxygen <=> 3-Methoxy-4-hydroxyphenylglycolaldehyde + Hydrogen peroxide + Methylamine (R04894, EC 1.4.3.4). Catalysed by monoamine oxidase: MKAN_03485, MKAN_07765, MKAN_22055.
3,4-Dihydroxymandelaldehyde <=> 3,4-Dihydroxyphenylethyleneglycol. 3,4-Dihydroxyphenylethyleneglycol + NAD+ <=> 3,4-Dihydroxymandelaldehyde + NADH + H+ (R04880, EC 1.1.1.1). Catalysed by alcohol dehydrogenase: MKAN_07995; S-(hydroxymethyl)glutathione dehydrogenase / alcohol dehydrogenase: MKAN_03160, MKAN_11295; acetaldehyde dehydrogenase / alcohol dehydrogenase: MKAN_22935; alcohol dehydrogenase, propanol-preferring: MKAN_00545.
3,4-Dihydroxyphenylethyleneglycol <=> 3-Methoxy-4-hydroxyphenylethyleneglycol. S-Adenosyl-L-methionine + 3,4-Dihydroxyphenylethyleneglycol <=> S-Adenosyl-L-homocysteine + 3-Methoxy-4-hydroxyphenylethyleneglycol (R04881, EC 2.1.1.6). Catalysed by catechol O-methyltransferase: MKAN_28440.
3,4-Dihydroxymandelate <=> 3-Methoxy-4-hydroxymandelate. S-Adenosyl-L-methionine + 3,4-Dihydroxymandelate <=> S-Adenosyl-L-homocysteine + 3-Methoxy-4-hydroxymandelate (R04887, EC 2.1.1.6). Catalysed by catechol O-methyltransferase: MKAN_28440.
L-Noradrenaline <=> L-Normetanephrine. S-Adenosyl-L-methionine + L-Noradrenaline <=> S-Adenosyl-L-homocysteine + L-Normetanephrine (R02534, EC 2.1.1.6). Catalysed by catechol O-methyltransferase: MKAN_28440.
L-Normetanephrine <=> 3-Methoxy-4-hydroxyphenylglycolaldehyde. L-Normetanephrine + H2O + Oxygen <=> 3-Methoxy-4-hydroxyphenylglycolaldehyde + Ammonia + Hydrogen peroxide (R04893, EC 1.4.3.4). Catalysed by monoamine oxidase: MKAN_03485, MKAN_07765, MKAN_22055.
Creatinine <=> Creatine. Creatinine + H2O <=> Creatine (R01884, EC 3.5.2.10). Catalysed by creatinine amidohydrolase: MKAN_02470.
L-Glutamate 5-semialdehyde <=> L-Glutamate. L-Glutamate 5-semialdehyde + NAD+ + H2O <=> L-Glutamate + NADH + H+ (R00245, EC 1.2.1.88). Catalysed by 1-pyrroline-5-carboxylate dehydrogenase: MKAN_07200.
3'-Phosphoadenylyl sulfate <=> Adenylyl sulfate. 3'-Phosphoadenylyl sulfate + H2O <=> Adenylyl sulfate + Orthophosphate (R00508, EC 3.1.3.7). Catalysed by 3'(2'), 5'-bisphosphate nucleotidase: MKAN_02350, MKAN_04080; bifunctional oligoribonuclease and PAP phosphatase NrnA: MKAN_24815.
UDP-L-arabinose <=> UDP-L-arabinofuranose (R09009, EC 5.4.99.9). Catalysed by UDP-galactopyranose mutase: MKAN_14215.
sn-Glycerol 3-phosphate <=> Glycerol. sn-Glycerol 3-phosphate + H2O <=> Glycerol + Orthophosphate (R00841, EC 3.1.3.21). Catalysed by glycerol-1-phosphatase: MKAN_28340.
sn-Glycerol 3-phosphate <=> Glycerone phosphate. sn-Glycerol 3-phosphate + NAD+ <=> Glycerone phosphate + NADH + H+ (R00842, EC 1.1.1.94). Catalysed by glycerol-3-phosphate dehydrogenase (NAD(P)+): MKAN_18865, MKAN_23650.
sn-Glycerol 3-phosphate <=> Glycerone phosphate. sn-Glycerol 3-phosphate + NADP+ <=> Glycerone phosphate + NADPH + H+ (R00844, EC 1.1.1.94). Catalysed by glycerol-3-phosphate dehydrogenase (NAD(P)+): MKAN_18865, MKAN_23650.
sn-Glycerol 3-phosphate <=> Glycerol. ATP + Glycerol <=> ADP + sn-Glycerol 3-phosphate (R00847, EC 2.7.1.30). Catalysed by glycerol kinase: glpK (MKAN_13295).
sn-Glycerol 3-phosphate <=> Glycerone phosphate. sn-Glycerol 3-phosphate + FAD <=> Glycerone phosphate + FADH2 (R00848, EC 1.1.5.3). Catalysed by glycerol-3-phosphate dehydrogenase: MKAN_03375, MKAN_20875.
Acylglycerone phosphate <=> O-Alkylglycerone phosphate. Acylglycerone phosphate + Long-chain alcohol <=> O-Alkylglycerone phosphate + Long-chain acid anion (R04311, EC 2.5.1.26). Catalysed by alkyldihydroxyacetonephosphate synthase: MKAN_03385, MKAN_22475.
1,2-Diacyl-sn-glycerol <=> Phosphatidate. ATP + 1,2-Diacyl-sn-glycerol <=> ADP + Phosphatidate (R02240, EC 2.7.1.107). Catalysed by diacylglycerol kinase (ATP): MKAN_03390.
N-Acetyl-D-glucosamine 6-phosphate <=> D-Glucosamine 6-phosphate. N-Acetyl-D-glucosamine 6-phosphate + H2O <=> D-Glucosamine 6-phosphate + Acetate (R02059, EC 3.5.1.25). Catalysed by N-acetylglucosamine-6-phosphate deacetylase: MKAN_20650.
cis-4-Hydroxy-D-proline <=> 1-Pyrroline-4-hydroxy-2-carboxylate. cis-4-Hydroxy-D-proline + Oxygen <=> 1-Pyrroline-4-hydroxy-2-carboxylate + Hydrogen peroxide (R04221, EC 1.4.3.3). Catalysed by D-amino-acid oxidase: MKAN_00885.
CDP-diacylglycerol <=> Phosphatidylglycerophosphate. CDP-diacylglycerol + sn-Glycerol 3-phosphate <=> CMP + Phosphatidylglycerophosphate (R01801, EC 2.7.8.5). Catalysed by CDP-diacylglycerol---glycerol-3-phosphate 3-phosphatidyltransferase: MKAN_25155.
CDP-diacylglycerol + Phosphatidylglycerol <=> Cardiolipin. Phosphatidylglycerol + CDP-diacylglycerol <=> Cardiolipin + CMP (R02030, EC 2.7.8.41). Catalysed by cardiolipin synthase (CMP-forming): MKAN_00325.
D-Glucose 6-phosphate <=> D-Glucose. ATP + D-Glucose <=> ADP + D-Glucose 6-phosphate (R00299, EC 2.7.1.2). Catalysed by glucokinase: MKAN_19435.
D-Glucose 6-phosphate <=> D-Fructose 6-phosphate (R00771, EC 5.3.1.9). Catalysed by glucose-6-phosphate isomerase: pgi.
D-Glucose 6-phosphate <=> 1D-myo-Inositol 3-phosphate (R07324, EC 5.5.1.4). Catalysed by myo-inositol-1-phosphate synthase: MKAN_15140, MKAN_28445.
D-Ornithine <=> 5-Amino-2-oxopentanoic acid. D-Ornithine + H2O + Oxygen <=> 5-Amino-2-oxopentanoic acid + Ammonia + Hydrogen peroxide (R02457, EC 1.4.3.3). Catalysed by D-amino-acid oxidase: MKAN_00885.
Glutathione <=> Cys-Gly. Glutathione + H2O <=> Cys-Gly + L-Glutamate (R00494, EC 3.4.19.13). Catalysed by gamma-glutamyltranspeptidase / glutathione hydrolase: MKAN_11180.
Cys-Gly <=> Glycine + L-Cysteine. Cys-Gly + H2O <=> L-Cysteine + Glycine (R00899, EC 3.4.11.1, 3.4.11.2). Catalysed by leucyl aminopeptidase: MKAN_02980; aminopeptidase N: MKAN_05480.
Glutathione <=> (5-L-Glutamyl)-L-amino acid. Glutathione + L-Amino acid <=> Cys-Gly + (5-L-Glutamyl)-L-amino acid (R01262, EC 2.3.2.2). Catalysed by gamma-glutamyltranspeptidase / glutathione hydrolase: MKAN_11180.
R-S-Glutathione <=> R-S-Cysteinylglycine. R-S-Glutathione + H2O <=> R-S-Cysteinylglycine + L-Glutamate (R03916, EC 2.3.2.2). Catalysed by gamma-glutamyltranspeptidase / glutathione hydrolase: MKAN_11180.
R-S-Cysteinylglycine <=> S-Substituted L-cysteine. R-S-Cysteinylglycine + H2O <=> S-Substituted L-cysteine + Glycine (R04951, EC 3.4.11.1, 3.4.11.2). Catalysed by leucyl aminopeptidase: MKAN_02980; aminopeptidase N: MKAN_05480.
L-Fuculose 1-phosphate <=> Glycerone phosphate. L-Fuculose 1-phosphate <=> Glycerone phosphate + (S)-Lactaldehyde (R02262, EC 4.1.2.17). Catalysed by L-fuculose-phosphate aldolase: MKAN_19805, MKAN_26280.
Nitroalkane <=> Nitrite. Ethylnitronate + Oxygen + Reduced FMN <=> Acetaldehyde + Nitrite + FMN + H2O (R00025, EC 1.13.12.16). Catalysed by nitronate monooxygenase: MKAN_00920, MKAN_24965, MKAN_26000.
Peptide <=> L-Proline. Peptide + H2O <=> L-Proline + Peptide (R00135, EC 3.4.11.5). Catalysed by proline iminopeptidase: MKAN_06560, MKAN_10300.
(R)-Malate <=> Pyruvate. (R)-Malate + NAD+ <=> Pyruvate + CO2 + NADH + H+ (R00215, EC 1.1.1.83). Catalysed by tartrate dehydrogenase/decarboxylase / D-malate dehydrogenase: MKAN_11460.
L-Asparagine <=> L-Aspartate. L-Asparagine + H2O <=> L-Aspartate + Ammonia (R00485, EC 3.5.1.1). Catalysed by L-asparaginase: MKAN_27640.
Formamide <=> Ammonia. Formamide + H2O <=> Formate + Ammonia (R00524, EC 3.5.1.49). Catalysed by formamidase: MKAN_27135.
L-Asparagine <=> L-Aspartate. ATP + L-Aspartate + L-Glutamine + H2O <=> AMP + Diphosphate + L-Asparagine + L-Glutamate (R00578, EC 6.3.5.4). Catalysed by asparagine synthase (glutamine-hydrolysing): MKAN_02915.
ITP <=> IMP. ITP + H2O <=> IMP + Diphosphate (R00720, EC 3.6.1.66). Catalysed by XTP/dITP diphosphohydrolase: MKAN_06155; nucleoside triphosphate diphosphatase: MKAN_08475.
ITP <=> IDP. ATP + IDP <=> ADP + ITP (R00722, EC 2.7.4.6). Catalysed by nucleoside-diphosphate kinase: MKAN_05350.
Ethanol <=> Acetaldehyde. Ethanol + NADP+ <=> Acetaldehyde + NADPH + H+ (R00746, EC 1.1.1.2). Catalysed by alcohol dehydrogenase (NADP+): MKAN_23200.
Ethanol <=> Acetaldehyde. Ethanol + NAD+ <=> Acetaldehyde + NADH + H+ (R00754, EC 1.1.1.1). Catalysed by alcohol dehydrogenase: MKAN_07995; S-(hydroxymethyl)glutathione dehydrogenase / alcohol dehydrogenase: MKAN_03160, MKAN_11295; acetaldehyde dehydrogenase / alcohol dehydrogenase: MKAN_22935; alcohol dehydrogenase, propanol-preferring: MKAN_00545.
Dolichyl phosphate D-mannose <=> GDP-mannose + Dolichyl phosphate. GDP-mannose + Dolichyl phosphate <=> GDP + Dolichyl phosphate D-mannose (R01009, EC 2.4.1.83). Catalysed by dolichol-phosphate mannosyltransferase: MKAN_01755, MKAN_27390.
D-Ribose <=> D-Ribose 5-phosphate. ATP + D-Ribose <=> ADP + D-Ribose 5-phosphate (R01051, EC 2.7.1.15). Catalysed by ribokinase: MKAN_05270.
Butanal <=> Butanoyl-CoA. Butanal + CoA + NAD+ <=> Butanoyl-CoA + NADH + H+ (R01172, EC 1.2.1.10). Catalysed by acetaldehyde dehydrogenase / alcohol dehydrogenase: MKAN_22935; acetaldehyde dehydrogenase: MKAN_11840, MKAN_22340.
O-Acetyl-L-homoserine <=> L-Homocysteine. O-Acetyl-L-homoserine + Hydrogen sulfide <=> L-Homocysteine + Acetate (R01287, EC 2.5.1.49). Catalysed by O-acetylhomoserine (thiol)-lyase: MKAN_20605.
